One subsystem of Path2Models BMID000000142839, a genome-scale metabolic model of Bacillus amyloliquefaciens Y2: 2 reactions and 4 genes.
The model assigns no subsystems; reactions are grouped by the KEGG pathway of their KEGG reaction, so a group may be only a fragment of its pathway. Arrows are two-way because the pipeline did not curate directions.

reaction | equation | compartment | EC | gene rule | PMID
L-Phenylalanine:2-oxoglutarate aminotransferase | 2-oxoglutarate + L-phenylalanine ⇌ keto-phenylpyruvate + L-glutamate | intracellular | 2.6.1.1, 2.6.1.24, 2.6.1.42, 2.6.1.5, 2.6.1.57, 2.6.1.58, 2.6.1.60, 2.6.1.7, 2.6.1.9 | MUS_2508 or MUS_0648 or MUS_0994 or MUS_2481 | -
L-phenylalanine:pyruvate aminotransferase | pyruvate + L-phenylalanine ⇌ keto-phenylpyruvate + L-alanine zwitterion | intracellular | 2.6.1.58 | MUS_0648 or MUS_0994 or MUS_2481 or MUS_2508 | -

Genes: MUS_2508, MUS_0648, MUS_0994, MUS_2481

Subsystem: Tropane, piperidine and pyridine alkaloid biosynthesis